BC01_08 (blhansen/GEM_method_review): Transport, extracellular
Organism: an organism or community that the file does not name
167 reactions and 98 genes.
The model file names no subsystems; reactions are grouped by the subsystem or pathway that their identifiers have in BiGG, VMH, KEGG or MetaCyc, so a group may be only a fragment of its pathway.

1. 3,4-Dihydroxy-L-phenylalanine transport (34DHPHEt)
   L-dopa [extracellular space] ⇌ L-dopa [cytoplasm]
   Genes: HGNC:17027

2. 5-methyltetrahydrofolate transport via anion exchange (5MTHFt2)
   5-methyltetrahydrofolate(2-) [extracellular space] + H2O [cytoplasm] ⇌ 5-methyltetrahydrofolate(2-) [cytoplasm] + H2O [extracellular space]
   Genes: HGNC:10937

3. acetaldehyde reversible transport (ACALDt)
   acetaldehyde [extracellular space] ⇌ acetaldehyde [cytoplasm]

4. acetate reversible transport via proton symport (ACt2r)
   acetate [extracellular space] + H+ [extracellular space] ⇌ acetate [cytoplasm] + H+ [cytoplasm]

5. Major Facilitator(MFS) TCDB:2.A.1.13.1 (r2114)
   acetate [extracellular space] + all-trans-retinoate [cytoplasm] ⇌ acetate [cytoplasm] + all-trans-retinoate [extracellular space]

6. retinoic acid transport (RETNt)
   all-trans-retinoate [cytoplasm] ⇌ all-trans-retinoate [extracellular space]

7. Major Facilitator(MFS) TCDB:2.A.1.13.1 (r2084)
   acetoacetate [cytoplasm] + all-trans-retinoate [extracellular space] ⇌ acetoacetate [extracellular space] + all-trans-retinoate [cytoplasm]

8. Major Facilitator(MFS) TCDB:2.A.1.13.1 (r2104)
   acetoacetate [cytoplasm] + 2-oxoglutarate(2-) [extracellular space] ⇌ acetoacetate [extracellular space] + 2-oxoglutarate(2-) [cytoplasm]

9. AKG transport via sodium symport (AKGt4_3)
   2-oxoglutarate(2-) [extracellular space] + 3 sodium(1+) [extracellular space] ⇌ 2-oxoglutarate(2-) [cytoplasm] + 3 sodium(1+) [cytoplasm]
   Genes: HGNC:14430

10. Major Facilitator(MFS) TCDB:2.A.1.13.1 (r2093)
   2-oxoglutarate(2-) [cytoplasm] + pyruvate [extracellular space] ⇌ 2-oxoglutarate(2-) [extracellular space] + pyruvate [cytoplasm]

11. TCDB:2.A.29.2.4 TCDB:2.A.29.16.1 (r0879)
   2-oxoglutarate(2-) [extracellular space] + sodium(1+) [extracellular space] → 2-oxoglutarate(2-) [cytoplasm] + sodium(1+) [cytoplasm]
   Genes: HGNC:14409 or HGNC:14411

12. Major Facilitator(MFS) TCDB:2.A.1.13.1 (r2103)
   2-oxoglutarate(2-) [extracellular space] + propionate [cytoplasm] ⇌ 2-oxoglutarate(2-) [cytoplasm] + propionate [extracellular space]

13. Major Facilitator(MFS) TCDB:2.A.1.13.1 (r2105)
   2-oxoglutarate(2-) [extracellular space] + (S)-lactate [cytoplasm] ⇌ 2-oxoglutarate(2-) [cytoplasm] + (S)-lactate [extracellular space]

14. Major Facilitator(MFS) TCDB:2.A.1.13.1 (r2106)
   2-oxoglutarate(2-) [extracellular space] + butyrate [cytoplasm] ⇌ 2-oxoglutarate(2-) [cytoplasm] + butyrate [extracellular space]

15. folate transport by OAT1 (FOLOAT1tc)
   2-oxoglutarate(2-) [cytoplasm] + folic acid [extracellular space] + sodium(1+) [extracellular space] ⇌ 2-oxoglutarate(2-) [extracellular space] + folic acid [cytoplasm] + sodium(1+) [cytoplasm]
   Genes: HGNC:10970

16. folate transport via anion exchange (FOLt2)
   folic acid [extracellular space] + H2O [cytoplasm] ⇌ folic acid [cytoplasm] + H2O [extracellular space]
   Genes: HGNC:10937

17. folate transport by OATS (FOLOAT2tc)
   folic acid [extracellular space] + sulfate [cytoplasm] ⇌ folic acid [cytoplasm] + sulfate [extracellular space]
   Genes: HGNC:10971 or HGNC:10972 or HGNC:18120

18. sulfate transport via chloride countertransport (2:1) (SO4CLtex2)
   chloride [cytoplasm] + 2 sulfate [extracellular space] → chloride [extracellular space] + 2 sulfate [cytoplasm]
   Genes: HGNC:14472

19. chloride transport via bicarbonate countertransport (2:1) (CLHCO3tex2)
   2 chloride [extracellular space] + hydrogencarbonate [cytoplasm] → 2 chloride [cytoplasm] + hydrogencarbonate [extracellular space]
   Genes: HGNC:14472

20. K+-Cl- cotransporter (NH4+) (KCC2t)
   chloride [extracellular space] + ammonium [extracellular space] ⇌ chloride [cytoplasm] + ammonium [cytoplasm]
   Genes: HGNC:10913 or HGNC:10914 or HGNC:10915

21. Na+-K+-Cl- cotransport (NH4+) (NKCC2t)
   2 chloride [extracellular space] + sodium(1+) [extracellular space] + ammonium [extracellular space] ⇌ 2 chloride [cytoplasm] + sodium(1+) [cytoplasm] + ammonium [cytoplasm]
   Genes: HGNC:10910 or HGNC:10911

22. Na+-K+-Cl- cotransport (NKCCt)
   2 chloride [extracellular space] + potassium(1+) [extracellular space] + sodium(1+) [extracellular space] ⇌ 2 chloride [cytoplasm] + potassium(1+) [cytoplasm] + sodium(1+) [cytoplasm]
   Genes: HGNC:10910 or HGNC:10911

23. glycine reversible transport via sodium and chloride symport (3:1:1) (GLYt7_311_r)
   chloride [extracellular space] + glycine [extracellular space] + 3 sodium(1+) [extracellular space] ⇌ chloride [cytoplasm] + glycine [cytoplasm] + 3 sodium(1+) [cytoplasm]
   Genes: HGNC:11051

24. GABA transport by BGT (GABABGTtc)
   gamma-aminobutyric acid [extracellular space] + chloride [extracellular space] + sodium(1+) [extracellular space] ⇌ gamma-aminobutyric acid [cytoplasm] + chloride [cytoplasm] + sodium(1+) [cytoplasm]
   Genes: HGNC:11045

25. Alanine transport (Na, H coupled) (ALAtN1)
   L-alanine [extracellular space] + H+ [cytoplasm] + 2 sodium(1+) [extracellular space] ⇌ L-alanine [cytoplasm] + H+ [extracellular space] + 2 sodium(1+) [cytoplasm]
   Genes: HGNC:18044 or HGNC:18070

26. L-alanine reversible transport via proton symport (ALAt2r)
   L-alanine [extracellular space] + H+ [extracellular space] ⇌ L-alanine [cytoplasm] + H+ [cytoplasm]
   Genes: HGNC:18761 or HGNC:18762

27. transport of L-Cystine into the cell in exchange for L-Alanine by b0,+AT transporter at the apical surfaces of the membranes of small intestine and renal cells. (CYSTALArBATtc)
   L-cystine [extracellular space] + L-alanine [cytoplasm] → L-cystine [cytoplasm] + L-alanine [extracellular space]
   Genes: HGNC:11025 and HGNC:11067

28. Alanine-Sodium symporter (ALAt4)
   L-alanine [extracellular space] + sodium(1+) [extracellular space] → L-alanine [cytoplasm] + sodium(1+) [cytoplasm]
   Genes: HGNC:11047 or HGNC:11057 or HGNC:11060 or HGNC:11061 or HGNC:13447 or HGNC:13448 or (HGNC:13557 and HGNC:27960) or HGNC:14679 or (HGNC:27960 and HGNC:29437)

29. choline, sodium cotransport (CHOLt4)
   choline [extracellular space] + sodium(1+) [extracellular space] ⇌ choline [cytoplasm] + sodium(1+) [cytoplasm]
   Genes: HGNC:14025

30. Choline uniport (CHOLtu)
   choline [extracellular space] ⇌ choline [cytoplasm]
   Genes: HGNC:10966 or HGNC:10969

31. fatty acid electroneutral transport (FATP4t)
   arachidate [cytoplasm] + sodium(1+) [cytoplasm] ⇌ arachidate [extracellular space] + sodium(1+) [extracellular space]
   Genes: HGNC:10999

32. L-arginine transport in via sodium symport (ARGt4)
   L-argininium(1+) [extracellular space] + sodium(1+) [extracellular space] → L-argininium(1+) [cytoplasm] + sodium(1+) [cytoplasm]
   Genes: HGNC:11047

33. fatty acid electroneutral transport (FATP5t)
   arachidonate [cytoplasm] + sodium(1+) [cytoplasm] ⇌ arachidonate [extracellular space] + sodium(1+) [extracellular space]
   Genes: HGNC:10999

34. fatty acid transport via diffusion (ARACHDt2)
   arachidonate [extracellular space] ⇌ arachidonate [cytoplasm]
   Genes: HGNC:10999

35. Resistance-Nodulation-Cell Division (RND) TCDB:2.A.60.1.2 (r2313)
   arachidonate [extracellular space] + glutathionate(1-) [cytoplasm] + hydrogencarbonate [cytoplasm] ⇌ arachidonate [cytoplasm] + glutathionate(1-) [extracellular space] + hydrogencarbonate [extracellular space]
   Genes: HGNC:10955

36. Resistance-Nodulation-Cell Division (RND) TCDB:2.A.60.1.14 (r2143)
   lithocholate [extracellular space] + glutathionate(1-) [cytoplasm] + hydrogencarbonate [cytoplasm] ⇌ lithocholate [cytoplasm] + glutathionate(1-) [extracellular space] + hydrogencarbonate [extracellular space]
   Genes: HGNC:10956

37. Resistance-Nodulation-Cell Division (RND) TCDB:2.A.60.1.14 (r2166)
   lithocholate [extracellular space] + glutathionyl-leuc4 [cytoplasm] + hydrogencarbonate [cytoplasm] ⇌ lithocholate [cytoplasm] + glutathionyl-leuc4 [extracellular space] + hydrogencarbonate [extracellular space]
   Genes: HGNC:10956

38. Resistance-Nodulation-Cell Division (RND) TCDB:2.A.60.1.14 (r2167)
   lithocholate [extracellular space] + S-(2,4-dinitrophenyl)glutathione [cytoplasm] + hydrogencarbonate [cytoplasm] ⇌ lithocholate [cytoplasm] + S-(2,4-dinitrophenyl)glutathione [extracellular space] + hydrogencarbonate [extracellular space]
   Genes: HGNC:10956

39. Resistance-Nodulation-Cell Division (RND) TCDB:2.A.60.1.14 (r2168)
   lithocholate [extracellular space] + S-glutathionyl-ethacrynic-acid [cytoplasm] + hydrogencarbonate [cytoplasm] ⇌ lithocholate [cytoplasm] + S-glutathionyl-ethacrynic-acid [extracellular space] + hydrogencarbonate [extracellular space]
   Genes: HGNC:10956

40. Resistance-Nodulation-Cell Division (RND) TCDB:2.A.60.1.14 (r2174)
   glycolithocholate [extracellular space] + S-glutathionyl-ethacrynic-acid [cytoplasm] + hydrogencarbonate [cytoplasm] ⇌ glycolithocholate [cytoplasm] + S-glutathionyl-ethacrynic-acid [extracellular space] + hydrogencarbonate [extracellular space]
   Genes: HGNC:10956

41. Resistance-Nodulation-Cell Division (RND) TCDB:2.A.60.1.14 (r2145)
   glycolithocholate [extracellular space] + glutathionate(1-) [cytoplasm] + hydrogencarbonate [cytoplasm] ⇌ glycolithocholate [cytoplasm] + glutathionate(1-) [extracellular space] + hydrogencarbonate [extracellular space]
   Genes: HGNC:10956

42. Resistance-Nodulation-Cell Division (RND) TCDB:2.A.60.1.14 (r2172)
   glycolithocholate [extracellular space] + glutathionyl-leuc4 [cytoplasm] + hydrogencarbonate [cytoplasm] ⇌ glycolithocholate [cytoplasm] + glutathionyl-leuc4 [extracellular space] + hydrogencarbonate [extracellular space]
   Genes: HGNC:10956

43. Resistance-Nodulation-Cell Division (RND) TCDB:2.A.60.1.14 (r2173)
   glycolithocholate [extracellular space] + S-(2,4-dinitrophenyl)glutathione [cytoplasm] + hydrogencarbonate [cytoplasm] ⇌ glycolithocholate [cytoplasm] + S-(2,4-dinitrophenyl)glutathione [extracellular space] + hydrogencarbonate [extracellular space]
   Genes: HGNC:10956

44. bilirubin transport via bicarbonate countertransport (BILIRUBt2)
   bilirubin(2-) [extracellular space] + hydrogencarbonate [cytoplasm] ⇌ bilirubin(2-) [cytoplasm] + hydrogencarbonate [extracellular space]
   Genes: HGNC:10959

45. leukotriene C4 transport via bicarbonate countertransport (LEUKTRC4t)
   hydrogencarbonate [cytoplasm] + leukotriene C4(2-) [extracellular space] ⇌ hydrogencarbonate [extracellular space] + leukotriene C4(2-) [cytoplasm]
   Genes: HGNC:10959 or HGNC:10961

46. Resistance-Nodulation-Cell Division (RND) TCDB:2.A.60.1.14 (r2144)
   taurolithocholate [extracellular space] + glutathionate(1-) [cytoplasm] + hydrogencarbonate [cytoplasm] ⇌ taurolithocholate [cytoplasm] + glutathionate(1-) [extracellular space] + hydrogencarbonate [extracellular space]
   Genes: HGNC:10956

47. Resistance-Nodulation-Cell Division (RND) TCDB:2.A.60.1.5 (r2201)
   glutathionate(1-) [cytoplasm] + hydrogencarbonate [cytoplasm] + leukotriene E4(1-) [extracellular space] ⇌ glutathionate(1-) [extracellular space] + hydrogencarbonate [extracellular space] + leukotriene E4(1-) [cytoplasm]
   Genes: HGNC:10959

48. Resistance-Nodulation-Cell Division (RND) TCDB:2.A.60.1.14 (r2311)
   acetylcholine [extracellular space] + glutathionate(1-) [cytoplasm] + hydrogencarbonate [cytoplasm] ⇌ acetylcholine [cytoplasm] + glutathionate(1-) [extracellular space] + hydrogencarbonate [extracellular space]
   Genes: HGNC:10956

49. Resistance-Nodulation-Cell Division (RND) TCDB:2.A.60.1.5 (r2256)
   S-glutathionyl-ethacrynic-acid [cytoplasm] + mono(glucosyluronic acid)bilirubin(2-) [extracellular space] + hydrogencarbonate [cytoplasm] ⇌ S-glutathionyl-ethacrynic-acid [extracellular space] + mono(glucosyluronic acid)bilirubin(2-) [cytoplasm] + hydrogencarbonate [extracellular space]
   Genes: HGNC:10959

50. Bicarbonate transport (Na/HCO3 1:3 cotransport) (3HCO3_NAt)
   3 hydrogencarbonate [extracellular space] + sodium(1+) [extracellular space] ⇌ 3 hydrogencarbonate [cytoplasm] + sodium(1+) [cytoplasm]
   Genes: HGNC:11030

51. sulfate transport via bicarbonate countertransport (SO4HCOtex)
   2 hydrogencarbonate [cytoplasm] + sulfate [extracellular space] → 2 hydrogencarbonate [extracellular space] + sulfate [cytoplasm]
   Genes: HGNC:10993 or HGNC:10994 or HGNC:14467 or HGNC:14468 or HGNC:14469 or HGNC:14471 or HGNC:3018

52. sulfate transport via sodium symport (SO4t4_2)
   2 sodium(1+) [extracellular space] + sulfate [extracellular space] ⇌ 2 sodium(1+) [cytoplasm] + sulfate [cytoplasm]
   Genes: HGNC:15827

53. fatty acid electroneutral transport (FATP6t)
   all-cis-docosa-7,10,13,16-tetraenoic acid [cytoplasm] + sodium(1+) [cytoplasm] ⇌ all-cis-docosa-7,10,13,16-tetraenoic acid [extracellular space] + sodium(1+) [extracellular space]
   Genes: HGNC:10996 or HGNC:10999

54. L-asparagine transport in via sodium symport (ASNt4)
   L-asparagine [extracellular space] + sodium(1+) [extracellular space] → L-asparagine [cytoplasm] + sodium(1+) [cytoplasm]
   Genes: HGNC:11047 or HGNC:13447 or HGNC:13448 or (HGNC:13557 and HGNC:27960) or HGNC:14679 or (HGNC:27960 and HGNC:29437)

55. fatty acid electroneutral transport (FATP7t)
   (4Z,7Z,10Z,13Z,16Z,19Z)-docosahexaenoate [cytoplasm] + sodium(1+) [cytoplasm] ⇌ (4Z,7Z,10Z,13Z,16Z,19Z)-docosahexaenoate [extracellular space] + sodium(1+) [extracellular space]
   Genes: HGNC:10996 or HGNC:10999

56. fatty acid electroneutral transport (FATP8t)
   lignocerate [cytoplasm] + sodium(1+) [cytoplasm] ⇌ lignocerate [extracellular space] + sodium(1+) [extracellular space]
   Genes: HGNC:10996 or HGNC:10999

57. fatty acid electroneutral transport (FATP9t)
   sodium(1+) [cytoplasm] + (15Z)-tetracosenoate [cytoplasm] ⇌ sodium(1+) [extracellular space] + (15Z)-tetracosenoate [extracellular space]
   Genes: HGNC:10996 or HGNC:10999

58. D-fructose transport  via sodium cotransport (FRUt4)
   D-fructose [extracellular space] + sodium(1+) [extracellular space] ⇌ D-fructose [cytoplasm] + sodium(1+) [cytoplasm]
   Genes: HGNC:22146 or HGNC:23155

59. D-fructose transport in via uniport (FRUt1r)
   D-fructose [extracellular space] ⇌ D-fructose [cytoplasm]
   Genes: HGNC:11006 or HGNC:11010 or HGNC:13445 or HGNC:13812 or HGNC:14239

60. galactose transport via sodium symport (GALt4)
   D-galactose [extracellular space] + sodium(1+) [extracellular space] ⇌ D-galactose [cytoplasm] + sodium(1+) [cytoplasm]
   Genes: HGNC:11037 or HGNC:22146 or HGNC:23155

61. galactose transport (uniport) (GALt1r)
   D-galactose [extracellular space] ⇌ D-galactose [cytoplasm]
   Genes: HGNC:11005 or HGNC:11006 or HGNC:11007 or HGNC:13444 or HGNC:13812

62. D-galactose transport  via proton symport (GALt2_2)
   D-galactose [extracellular space] + 2 H+ [extracellular space] ⇌ D-galactose [cytoplasm] + 2 H+ [cytoplasm]
   Genes: HGNC:11036

63. glucose transport via sodium symport (GLCt4)
   D-glucopyranose [extracellular space] + sodium(1+) [extracellular space] ⇌ D-glucopyranose [cytoplasm] + sodium(1+) [cytoplasm]
   Genes: HGNC:11037 or HGNC:11038 or HGNC:22146 or HGNC:23091 or HGNC:23155 or HGNC:28750

64. D-glucose transport in via proton symport (GLCt2_2)
   D-glucopyranose [extracellular space] + 2 H+ [extracellular space] ⇌ D-glucopyranose [cytoplasm] + 2 H+ [cytoplasm]
   Genes: HGNC:11036

65. Histidine transport (Na, H coupled) (HIStN1)
   H+ [cytoplasm] + L-histidine [extracellular space] + 2 sodium(1+) [extracellular space] ⇌ H+ [extracellular space] + L-histidine [cytoplasm] + 2 sodium(1+) [cytoplasm]
   Genes: HGNC:18044

66. D-mannose transport via sodium cotransport (MANt4)
   D-mannose [extracellular space] + sodium(1+) [extracellular space] ⇌ D-mannose [cytoplasm] + sodium(1+) [cytoplasm]
   Genes: HGNC:22146 or HGNC:23155

67. mannose transport (uniport) (MANt1r)
   D-mannose [extracellular space] ⇌ D-mannose [cytoplasm]
   Genes: HGNC:11005 or HGNC:11006 or HGNC:11007

68. Seratonin reversible transport in via sodium symport/potassium antiport (1:2) (SRTNt6_2_r)
   2 potassium(1+) [cytoplasm] + 2 sodium(1+) [extracellular space] + serotonin(1+) [extracellular space] ⇌ 2 potassium(1+) [extracellular space] + 2 sodium(1+) [cytoplasm] + serotonin(1+) [cytoplasm]
   Genes: HGNC:11050

69. succinate transport via sodium symport (SUCCt4_2)
   2 sodium(1+) [extracellular space] + succinate(2-) [extracellular space] ⇌ 2 sodium(1+) [cytoplasm] + succinate(2-) [cytoplasm]
   Genes: HGNC:10917

70. phosphate transport in/out via Na+ symporter (PIt8)
   1.5 sodium(1+) [extracellular space] + phosphate [extracellular space] ⇌ 1.5 sodium(1+) [cytoplasm] + phosphate [cytoplasm]
   Genes: HGNC:10946 or HGNC:10947

71. phosphate transport in/out via two Na+ symporter (PIt9)
   2 sodium(1+) [extracellular space] + phosphate [extracellular space] ⇌ 2 sodium(1+) [cytoplasm] + phosphate [cytoplasm]
   Genes: HGNC:20305

72. Proline transport (sodium symport) (2:1) (PROt4_2_r)
   2 sodium(1+) [extracellular space] + L-proline [extracellular space] ⇌ 2 sodium(1+) [cytoplasm] + L-proline [cytoplasm]
   Genes: HGNC:11054

73. transport of L-Cysteine into the cell coupled with co-transport with Sodium and counter transport with proton by SNAT5 transporter. (CYSSNAT5tc)
   L-cysteine [extracellular space] + H+ [cytoplasm] + sodium(1+) [extracellular space] ⇌ L-cysteine [cytoplasm] + H+ [extracellular space] + sodium(1+) [cytoplasm]
   Genes: HGNC:18070

74. L-cysteine/L-glutamine reversible exchanger (CYSGLUexR)
   L-cysteine [extracellular space] + L-glutamine [cytoplasm] ⇌ L-cysteine [cytoplasm] + L-glutamine [extracellular space]
   Genes: (HGNC:11026 and HGNC:11058) or (HGNC:11026 and HGNC:11063)

75. L-glutamine reversible transport via sodium symport (GLNt4)
   L-glutamine [extracellular space] + sodium(1+) [extracellular space] → L-glutamine [cytoplasm] + sodium(1+) [cytoplasm]
   Genes: HGNC:11047 or HGNC:13447 or HGNC:13448 or (HGNC:13557 and HGNC:27960) or HGNC:14679 or (HGNC:27960 and HGNC:29437)

76. transport of Glycine into the cell coupled with co-transport with Sodium and counter transport with proton by SNAT5 transporter. (GLYSNAT5tc)
   glycine [extracellular space] + H+ [cytoplasm] + sodium(1+) [extracellular space] ⇌ glycine [cytoplasm] + H+ [extracellular space] + sodium(1+) [cytoplasm]
   Genes: HGNC:18070

77. glycine reversible transport via proton symport (GLYt2r)
   glycine [extracellular space] + H+ [extracellular space] ⇌ glycine [cytoplasm] + H+ [cytoplasm]
   Genes: HGNC:18761 or HGNC:18762

78. Transport of 5-oxoprolinate (5OXPROt)
   5-oxoprolinate [extracellular space] + 2 sodium(1+) [extracellular space] ⇌ 5-oxoprolinate [cytoplasm] + 2 sodium(1+) [cytoplasm]

79. serotonin transport by ENT4 (SRTNENT4tc)
   H+ [extracellular space] + serotonin(1+) [extracellular space] ⇌ H+ [cytoplasm] + serotonin(1+) [cytoplasm]
   Genes: HGNC:23097

80. glycine transport via sodium symport (GLYt4)
   glycine [extracellular space] + sodium(1+) [extracellular space] → glycine [cytoplasm] + sodium(1+) [cytoplasm]
   Genes: HGNC:11047 or HGNC:13447 or HGNC:13448 or (HGNC:13557 and HGNC:27960) or HGNC:14679 or (HGNC:27960 and HGNC:29437)

81. L-histidine transport in via sodium symport (HISt4)
   L-histidine [extracellular space] + sodium(1+) [extracellular space] → L-histidine [cytoplasm] + sodium(1+) [cytoplasm]
   Genes: HGNC:11047 or HGNC:13448

82. L-phenylalanine transport in via sodium symport (PHEt4)
   sodium(1+) [extracellular space] + L-phenylalanine [extracellular space] → sodium(1+) [cytoplasm] + L-phenylalanine [cytoplasm]
   Genes: HGNC:11047 or HGNC:11057 or HGNC:11060 or HGNC:11061 or HGNC:13447 or HGNC:13448 or (HGNC:13557 and HGNC:27960) or HGNC:14679 or (HGNC:27960 and HGNC:29437)

83. L-phenylalanine transport via diffusion (extracellular to cytosol) (PHEtec)
   L-phenylalanine [extracellular space] ⇌ L-phenylalanine [cytoplasm]
   Genes: HGNC:17027 or HGNC:23087 or HGNC:9225

84. transport of L-Cysteine into the cell and efflux of L-Phenylalanine out of the cell by LAT2 on the basolateral surfaces of kidney and intestine. (CYSPHELAT2tc)
   L-cysteine [extracellular space] + L-phenylalanine [cytoplasm] → L-cysteine [cytoplasm] + L-phenylalanine [extracellular space]

85. L-serine via sodium symport (SERt4)
   sodium(1+) [extracellular space] + L-serine [extracellular space] → sodium(1+) [cytoplasm] + L-serine [cytoplasm]
   Genes: HGNC:11047 or HGNC:13447 or HGNC:13448 or (HGNC:13557 and HGNC:27960) or HGNC:14679 or (HGNC:27960 and HGNC:29437)

86. L-cystine/glycine exchanger (cystine in) (CYSTSERex)
   L-cystine [extracellular space] + L-serine [cytoplasm] → L-cystine [cytoplasm] + L-serine [extracellular space]
   Genes: HGNC:11025 and HGNC:11067

87. L-threonine  via sodium symport (THRt4)
   sodium(1+) [extracellular space] + L-threonine [extracellular space] → sodium(1+) [cytoplasm] + L-threonine [cytoplasm]
   Genes: HGNC:11047 or HGNC:13447 or HGNC:13448 or (HGNC:13557 and HGNC:27960) or (HGNC:27960 and HGNC:29437)

88. Amino Acid-Polyamine-Organocation (APC) TCDB:2.A.3.8.15 (r2021)
   L-argininium(1+) [extracellular space] + L-threonine [cytoplasm] → L-argininium(1+) [cytoplasm] + L-threonine [extracellular space]
   Genes: HGNC:11067

89. uridine transport in via sodium symport (URIt4)
   sodium(1+) [extracellular space] + uridine [extracellular space] → sodium(1+) [cytoplasm] + uridine [cytoplasm]
   Genes: HGNC:11001 or HGNC:11002 or HGNC:16484

90. uridine facilated transport in cytosol (URIt)
   uridine [extracellular space] ⇌ uridine [cytoplasm]
   Genes: HGNC:11003 or HGNC:11004

91. uridine transport in via proton symport reversible (URIt2r)
   H+ [extracellular space] + uridine [extracellular space] ⇌ H+ [cytoplasm] + uridine [cytoplasm]
   Genes: HGNC:16484

92. Major Facilitator(MFS) TCDB:2.A.18.6.3 (r1144)
   L-glutamate(1-) [extracellular space] + sodium(1+) [extracellular space] → L-glutamate(1-) [cytoplasm] + sodium(1+) [cytoplasm]

93. Glycoside-Pentoside-Hexuronide (GPH):Cation Symporter TCDB:2.A.28.1.1 (r1500)
   glycolithocholate [extracellular space] + 2 sodium(1+) [extracellular space] → glycolithocholate [cytoplasm] + 2 sodium(1+) [cytoplasm]
   Genes: HGNC:10905

94. Concentrative Nucleoside Transporter (CNT) TCDB:2.A.41.2.3 (r2447)
   2'-deoxyuridine [extracellular space] + sodium(1+) [extracellular space] → 2'-deoxyuridine [cytoplasm] + sodium(1+) [cytoplasm]
   Genes: HGNC:11001 or HGNC:16484

95. transport of L-Cysteine into the intestinal cells by ATB0 transporter (CYSATB0tc)
   chloride [extracellular space] + L-cysteine [extracellular space] + 2 sodium(1+) [extracellular space] → chloride [cytoplasm] + L-cysteine [cytoplasm] + 2 sodium(1+) [cytoplasm]
   Genes: HGNC:11047

96. transport of D-Galactose from extracellular space to cytosol of mucosal cells in small intestine (GALSGLT1le)
   ATP(4-) [cytoplasm] + D-galactose [extracellular space] + H2O [cytoplasm] + 2 sodium(1+) [extracellular space] → ADP(3-) [cytoplasm] + D-galactose [cytoplasm] + H+ [cytoplasm] + 2 sodium(1+) [cytoplasm] + phosphate [cytoplasm]
   Genes: HGNC:11036

97. carnitine transport by ATB0 (CRNATBtc)
   chloride [extracellular space] + (R)-carnitine [extracellular space] + 2 sodium(1+) [extracellular space] → chloride [cytoplasm] + (R)-carnitine [cytoplasm] + 2 sodium(1+) [cytoplasm]
   Genes: HGNC:11047

98. glutamate transport by B0AT3 (GLUB0AT3tc)
   chloride [extracellular space] + L-glutamate(1-) [extracellular space] + sodium(1+) [extracellular space] → chloride [cytoplasm] + L-glutamate(1-) [cytoplasm] + sodium(1+) [cytoplasm]
   Genes: HGNC:26441 and HGNC:29437

99. chloride transport via hydroxide countertransport (2:1) (CLOHtex2)
   2 chloride [extracellular space] + H2O [cytoplasm] → 2 chloride [cytoplasm] + H2O [extracellular space]
   Genes: HGNC:14472

100. chloride transport via oxalate countertransport (2:1) (CLOXAtex2)
   2 chloride [extracellular space] + oxalate(2-) [cytoplasm] → 2 chloride [cytoplasm] + oxalate(2-) [extracellular space]
   Genes: HGNC:14472

101. sulfate transport via oxalate countertransport (2:1) (SO4OXAtex2)
   oxalate(2-) [cytoplasm] + 2 sulfate [extracellular space] → oxalate(2-) [extracellular space] + 2 sulfate [cytoplasm]
   Genes: HGNC:14472

102. Major Facilitator(MFS) TCDB:2.A.1.13.1 (r2130)
   butyrate [extracellular space] + all-trans-retinoate [cytoplasm] ⇌ butyrate [cytoplasm] + all-trans-retinoate [extracellular space]

103. Major Facilitator(MFS) TCDB:2.A.1.13.1 (r2099)
   pyruvate [extracellular space] + all-trans-retinoate [cytoplasm] ⇌ pyruvate [cytoplasm] + all-trans-retinoate [extracellular space]

104. Major Facilitator(MFS) TCDB:2.A.1.13.1 (r2123)
   propionate [extracellular space] + all-trans-retinoate [cytoplasm] ⇌ propionate [cytoplasm] + all-trans-retinoate [extracellular space]

105. Major Facilitator(MFS) TCDB:2.A.1.13.1 (r2128)
   (S)-lactate [extracellular space] + all-trans-retinoate [cytoplasm] ⇌ (S)-lactate [cytoplasm] + all-trans-retinoate [extracellular space]

106. adenine reversible transport, cytosol (ADEt)
   adenine [extracellular space] ⇌ adenine [cytoplasm]
   Genes: HGNC:11004

107. adenosine facilated transport in cytosol (ADNt)
   adenosine [extracellular space] ⇌ adenosine [cytoplasm]
   Genes: HGNC:11003 or HGNC:11004

108. adenosine transport CNT3 (ADNCNT3tc)
   adenosine [extracellular space] + H+ [extracellular space] ⇌ adenosine [cytoplasm] + H+ [cytoplasm]
   Genes: HGNC:16484 or HGNC:23097

109. L-arabinoase extracellular transport (ARAB_Lt)
   L-arabinose [extracellular space] ⇌ L-arabinose [cytoplasm]

110. beta-carotene transport via diffusion (CAROtr)
   beta-carotene [extracellular space] ⇌ beta-carotene [cytoplasm]

111. CO2 transporter via diffusion (CO2t)
   CO2 [extracellular space] ⇌ CO2 [cytoplasm]

112. D-3-amino-isobutyrate transport (D_3AIBt)
   (R)-3-aminoisobutyric acid [cytoplasm] → (R)-3-aminoisobutyric acid [extracellular space]

113. diacylglycerol transport (DAGt)
   diglyceride [extracellular space] ⇌ diglyceride [cytoplasm]

114. deoxycytidine transport via diffusion (DCYTt)
   2'-deoxycytidine [extracellular space] ⇌ 2'-deoxycytidine [cytoplasm]
   Genes: HGNC:11004

115. bile acid intracellular transport (DGCHOLte)
   glycochenodeoxycholate [extracellular space] ⇌ glycochenodeoxycholate [cytoplasm]

116. fatty acid transport via diffusion (DLNLCGt)
   all-cis-icosa-8,11,14-trienoate [extracellular space] ⇌ all-cis-icosa-8,11,14-trienoate [cytoplasm]
   Genes: HGNC:10999

117. ethanol reversible transport (ETOHt)
   ethanol [extracellular space] ⇌ ethanol [cytoplasm]

118. blood group intracellular transport (FUC14GALACGLCGALGLUSIDEte)
   Lea glycolipid [extracellular space] ⇌ Lea glycolipid [cytoplasm]

119. blood group intracellular transport (FUCACNGAL14ACGLCGALGLUSIDEte)
   alpha-Neu5Ac-(2->3)-beta-D-Gal (1->4)-[alpha-L-Fuc-(1->3)]-beta-D-GlcNAc-(1->3)-beta-D-Gal-(1->4)-beta-D-Glc-(1<->1')-Cer [extracellular space] ⇌ alpha-Neu5Ac-(2->3)-beta-D-Gal (1->4)-[alpha-L-Fuc-(1->3)]-beta-D-GlcNAc-(1->3)-beta-D-Gal-(1->4)-beta-D-Glc-(1<->1')-Cer [cytoplasm]

120. blood group intracellular transport (FUCFUC12GAL14ACGLCGALGLUSIDEte)
   alpha-L-Fuc-(1->2)-beta-D-Gal-(1->4)-[alpha-L-Fuc-(1->3)]-beta-D-GlcNAc-(1->3)-beta-D-Gal-(1->4)-beta-D-Glc-(1->1')-Cer [extracellular space] ⇌ alpha-L-Fuc-(1->2)-beta-D-Gal-(1->4)-[alpha-L-Fuc-(1->3)]-beta-D-GlcNAc-(1->3)-beta-D-Gal-(1->4)-beta-D-Glc-(1->1')-Cer [cytoplasm]

121. blood group intracellular transport (FUCFUCGALACGLCGALGLUSIDEte)
   Leb glycolipid [extracellular space] ⇌ Leb glycolipid [cytoplasm]

122. blood group intracellular transport (FUCGAL14ACGLCGALGLUSIDEte)
   Lacto-N-fucopentaosyl III ceramide [extracellular space] ⇌ Lacto-N-fucopentaosyl III ceramide [cytoplasm]

123. galgalgalthcrm hs transport (GALGALGALTHCRMte)
   Gal-Gal-Gal-Gal-Gal-Glc-Cer [cytoplasm] ⇌ Gal-Gal-Gal-Gal-Gal-Glc-Cer [extracellular space]

124. L-glycerate export (GLYC_St)
   glycerate [cytoplasm] → glycerate [extracellular space]

125. guanosine facilated transport in cytosol (GSNt)
   guanosine [extracellular space] ⇌ guanosine [cytoplasm]
   Genes: HGNC:11003 or HGNC:11004

126. guanosine transport in via proton symport reversible (GSNt2r)
   guanosine [extracellular space] + H+ [extracellular space] ⇌ guanosine [cytoplasm] + H+ [cytoplasm]
   Genes: HGNC:16484

127. Guanine transport (GUAt)
   guanine [extracellular space] ⇌ guanine [cytoplasm]
   Genes: HGNC:11004

128. hydrogen peroxide transport via diffusion (H2O2t)
   hydrogen peroxide [extracellular space] ⇌ hydrogen peroxide [cytoplasm]

129. H2O transport via diffusion (H2Ot)
   H2O [extracellular space] ⇌ H2O [cytoplasm]
   Genes: HGNC:633 or HGNC:634 or HGNC:637 or HGNC:638 or HGNC:642 or HGNC:7103

130. Hypoxanthine transport (HYXNt)
   hypoxanthine [extracellular space] ⇌ hypoxanthine [cytoplasm]
   Genes: HGNC:11004

131. Inosine transport (diffusion) (INSt)
   inosine [extracellular space] ⇌ inosine [cytoplasm]
   Genes: HGNC:11003 or HGNC:11004

132. Linoleic acid (n-C18:2) transport in via diffusion (LNLCt)
   linoleate [extracellular space] ⇌ linoleate [cytoplasm]
   Genes: HGNC:10999

133. fatty acid transport via diffusion (LNLNCAt)
   alpha-linolenate [extracellular space] ⇌ alpha-linolenate [cytoplasm]
   Genes: HGNC:10999

134. fatty acid transport via diffusion (LNLNCGt)
   gamma-linolenate [extracellular space] ⇌ gamma-linolenate [cytoplasm]
   Genes: HGNC:10999

135. monoacylglycerol 2 transport (MAGt)
   monoglyceride [extracellular space] ⇌ monoglyceride [cytoplasm]

136. maltose transport (uniport) (MALTt1r)
   maltose [extracellular space] ⇌ maltose [cytoplasm]
   Genes: HGNC:11007

137. ammonia transport via proton antiport (NH4t3r)
   H+ [extracellular space] + ammonium [cytoplasm] ⇌ H+ [cytoplasm] + ammonium [extracellular space]
   Genes: HGNC:10006 or HGNC:14572

138. superoxide anion transport via diffusion (extracellular) (O2St)
   superoxide [cytoplasm] ⇌ superoxide [extracellular space]

139. o2 transport (diffusion) (O2t)
   dioxygen [extracellular space] ⇌ dioxygen [cytoplasm]

140. fatty acid transport via diffusion (OCDCEAtr)
   oleate [extracellular space] ⇌ oleate [cytoplasm]
   Genes: HGNC:10999

141. phosphatidylethanolamine transport (PEt)
   phosphatidylethanolamine [extracellular space] ⇌ phosphatidylethanolamine [cytoplasm]

142. phosphatidylserine transport (PSt3)
   phosphatidyl-L-serine(1-) [extracellular space] ⇌ phosphatidyl-L-serine(1-) [cytoplasm]

143. RTOTAL transport (RTOTALt)
   fatty acid anion [extracellular space] ⇌ fatty acid anion [cytoplasm]

144. sphingosylphosphorylcholine transport (diffusion) (SPC_HSt)
   sphingosylphosphocholine acid [cytoplasm] ⇌ sphingosylphosphocholine acid [extracellular space]

145. sph1p transport (SPH1Pte)
   sphinganine 1-phosphate(1-) [cytoplasm] ⇌ sphinganine 1-phosphate(1-) [extracellular space]

146. bile acid intracellular transport (TDCHOLAte)
   taurochenodeoxycholate [extracellular space] ⇌ taurochenodeoxycholate [cytoplasm]

147. tetrahydrofolate transport via anion exchange (THFt2)
   H2O [cytoplasm] + (6S)-5,6,7,8-tetrahydrofolate(2-) [extracellular space] ⇌ H2O [extracellular space] + (6S)-5,6,7,8-tetrahydrofolate(2-) [cytoplasm]
   Genes: HGNC:10937

148. thymine reversible transport via facilated diffusion (THYMt)
   thymine [extracellular space] ⇌ thymine [cytoplasm]
   Genes: HGNC:11004

149. uracil transport via facilated diffusion (URAt)
   uracil [extracellular space] ⇌ uracil [cytoplasm]
   Genes: HGNC:11004

150. urate export from cytosol (URATEt)
   7,9-dihydro-1H-purine-2,6,8(3H)-trione [cytoplasm] → 7,9-dihydro-1H-purine-2,6,8(3H)-trione [extracellular space]

151. Vitamin D3 release (VITD3t)
   calciol [cytoplasm] → calciol [extracellular space]

152. Facilitated diffusion (r0892)
   UTP(4-) [cytoplasm] ⇌ UTP(4-) [extracellular space]

153. Amino acid transporter ATB0+ Facilitated diffusion (r0899)
   beta-alanine [cytoplasm] ⇌ beta-alanine [extracellular space]

154. Free diffusion (r0940)
   hydrosulfide [cytoplasm] ⇌ hydrosulfide [extracellular space]

155. Active transport (r1088)
   citrate(3-) [extracellular space] + H+ [extracellular space] ⇌ citrate(3-) [cytoplasm] + H+ [cytoplasm]

156. ATP Exporter (ATP-E) TCDB:9.A.6.1.1 (r1116)
   ATP(4-) [cytoplasm] ⇌ ATP(4-) [extracellular space]

157. transport of Glycyl-glycine by the apical PEPT1 amino acid transporters across the brush border cells of the enterocytes of the intestine and renal cells (GLYGLYPEPT1tc)
   glycylglycine [extracellular space] → glycylglycine [cytoplasm]
   Genes: HGNC:10920

158. uptake of linoleic acid by the enterocytes (LINOFATPtc)
   ATP(4-) [cytoplasm] + coenzyme A(4-) [cytoplasm] + linoleate [extracellular space] → AMP(2-) [cytoplasm] + linoleoyl-CoA [cytoplasm] + diphosphate(3-) [cytoplasm]

159. Transport of q10 (Coqe)
   coenzyme Q10 [extracellular space] ⇌ coenzyme Q10 [cytoplasm]

160. transport of ubiquinol into lymph (Q10H2e)
   ubiquinol-10 [cytoplasm] ⇌ ubiquinol-10 [extracellular space]

161. uptake of Rtotal by enterocytes (RTOTALFATPc)
   fatty acid anion [extracellular space] + ATP(4-) [cytoplasm] + coenzyme A(4-) [cytoplasm] + 4 H+ [cytoplasm] → fatty acyl-CoA [cytoplasm] + AMP(2-) [cytoplasm] + diphosphate(3-) [cytoplasm]

162. Exit of sulfocysteine into extra-cellular space (SFCYSe)
   S-sulfo-L-cysteine [cytoplasm] ⇌ S-sulfo-L-cysteine [extracellular space]

163. Transport of 3-(4-hydroxyphenyl)pyruvate (34HPPte)
   3-(4-hydroxyphenyl)pyruvate [extracellular space] ⇌ 3-(4-hydroxyphenyl)pyruvate [cytoplasm]

164. Transport of 5-S-methyl-5-thioadenosine (5MTAte)
   5'-S-methyl-5'-thioadenosine [extracellular space] ⇌ 5'-S-methyl-5'-thioadenosine [cytoplasm]

165. Transport of S-adenosyl-L-homocysteine (AHCYSte)
   S-adenosyl-L-homocysteine [extracellular space] ⇌ S-adenosyl-L-homocysteine [cytoplasm]

166. water and glycerol transport by AQP (H2OGLYAQPt)
   glycerol [extracellular space] + H2O [extracellular space] ⇌ glycerol [cytoplasm] + H2O [cytoplasm]
   Genes: HGNC:16029 or HGNC:636 or HGNC:640 or HGNC:643

167. thymidine transport in via proton symport reversible (THMDt2r)
   H+ [extracellular space] + thymidine [extracellular space] ⇌ H+ [cytoplasm] + thymidine [cytoplasm]
   Genes: HGNC:16484

Genes: HGNC:17027, HGNC:10937, HGNC:11004, HGNC:11003, HGNC:14430, HGNC:18761, HGNC:18762, HGNC:11047, HGNC:11057, HGNC:11060, HGNC:11061, HGNC:13447, HGNC:13448, HGNC:13557, HGNC:27960, HGNC:14679, HGNC:29437, HGNC:18044, HGNC:18070, HGNC:10999, HGNC:10959, HGNC:14025, HGNC:10966, HGNC:10969, HGNC:14472, HGNC:11026, HGNC:11058, HGNC:11063, HGNC:11025, HGNC:11067, HGNC:10996, HGNC:11006, HGNC:11010, HGNC:13445, HGNC:13812, HGNC:14239, HGNC:22146, HGNC:23155, HGNC:11005, HGNC:11007, HGNC:13444, HGNC:11036, HGNC:11037, HGNC:11038, HGNC:23091, HGNC:28750, HGNC:633, HGNC:634, HGNC:637, HGNC:638, HGNC:642, HGNC:7103, HGNC:10913, HGNC:10914, HGNC:10915, HGNC:10961, HGNC:10006, HGNC:14572, HGNC:10910, HGNC:10911, HGNC:23087, HGNC:9225, HGNC:10993, HGNC:10994, HGNC:14467, HGNC:14468, HGNC:14469, HGNC:14471, HGNC:3018, HGNC:15827, HGNC:11050, HGNC:10917, HGNC:11001, HGNC:11002, HGNC:16484, HGNC:14409, HGNC:14411, HGNC:10905, HGNC:10956, HGNC:10955, HGNC:11051, HGNC:10946, HGNC:10947, HGNC:20305, HGNC:11054, HGNC:10920, HGNC:11030, HGNC:23097, HGNC:10970, HGNC:10971, HGNC:10972, HGNC:18120, HGNC:11045, HGNC:26441, HGNC:16029, HGNC:636, HGNC:640, HGNC:643